# Microbial metabolism in diverse environments - Xanthomonas oryzae pv. oryzicola CFBP7342 (part 1 of 2)
KEGG pathway xoz01120
Organism: Xanthomonas oryzae pv. oryzicola CFBP7342 (Prokaryotes > Bacteria > other Gammaproteobacteria > Xanthomonas)
Projected from a reference pathway through KEGG orthologs, so not all of it need apply to this organism.
Only part of this genome's gene assignments is listed here.
Class: Pathway map

[Pentose phosphate pathway (Pentose phosphate cycle) (module M00004, complete in this genome)]
Step 1: beta-D-Glucose 6-phosphate <=> D-Glucono-1,5-lactone 6-phosphate. beta-D-Glucose 6-phosphate + NADP+ <=> D-Glucono-1,5-lactone 6-phosphate + NADPH + H+ (R02736, EC 1.1.1.363, 1.1.1.49). Catalysed by glucose-6-phosphate 1-dehydrogenase: BE73_12645, BE73_22175. Alternatively: beta-D-Glucose 6-phosphate + NAD+ <=> D-Glucono-1,5-lactone 6-phosphate + NADH + H+ (R10907, EC 1.1.1.363). Catalysed by glucose-6-phosphate 1-dehydrogenase: BE73_12645, BE73_22175.
Step 2: D-Glucono-1,5-lactone 6-phosphate <=> 6-Phospho-D-gluconate. D-Glucono-1,5-lactone 6-phosphate + H2O <=> 6-Phospho-D-gluconate (R02035, EC 3.1.1.31). Catalysed by 6-phosphogluconolactonase: BE73_12655.
Step 3: 6-Phospho-D-gluconate <=> D-Ribulose 5-phosphate. 6-Phospho-D-gluconate + NADP+ <=> D-Ribulose 5-phosphate + CO2 + NADPH + H+ (R01528, EC 1.1.1.44). Catalysed by 6-phosphogluconate dehydrogenase: BE73_20675. Alternatively: 6-Phospho-D-gluconate + NAD+ <=> D-Ribulose 5-phosphate + CO2 + NADH + H+ (R10221, EC 1.1.1.343). Catalysed by 6-phosphogluconate dehydrogenase: BE73_20675.
Step 4: D-Ribulose 5-phosphate <=> D-Xylulose 5-phosphate (R01529, EC 5.1.3.1). Catalysed by ribulose-phosphate 3-epimerase: BE73_02965.
Step 5: From the product of step 3: D-Ribulose 5-phosphate <=> D-Ribose 5-phosphate. D-Ribose 5-phosphate <=> D-Ribulose 5-phosphate (R01056, EC 5.3.1.6). Catalysed by ribose 5-phosphate isomerase A: BE73_18420.
Step 6: D-Ribose 5-phosphate + D-Xylulose 5-phosphate <=> Sedoheptulose 7-phosphate + D-Glyceraldehyde 3-phosphate. Sedoheptulose 7-phosphate + D-Glyceraldehyde 3-phosphate <=> D-Ribose 5-phosphate + D-Xylulose 5-phosphate (R01641, EC 2.2.1.1). Catalysed by transketolase: BE73_18215.
Step 7: Sedoheptulose 7-phosphate + D-Glyceraldehyde 3-phosphate <=> D-Erythrose 4-phosphate + D-Fructose 6-phosphate (R08575, EC 2.2.1.2). Catalysed by transaldolase: BE73_19625.
Step 8: D-Erythrose 4-phosphate + D-Xylulose 5-phosphate <=> D-Fructose 6-phosphate + D-Glyceraldehyde 3-phosphate. D-Fructose 6-phosphate + D-Glyceraldehyde 3-phosphate <=> D-Erythrose 4-phosphate + D-Xylulose 5-phosphate (R01067, EC 2.2.1.1). Catalysed by transketolase: BE73_18215.
Step 9: D-Fructose 6-phosphate <=> alpha-D-Glucose 6-phosphate. alpha-D-Glucose 6-phosphate <=> D-Fructose 6-phosphate (R13199, EC 5.3.1.9). Catalysed by glucose-6-phosphate isomerase: BE73_10325.
Step 10: alpha-D-Glucose 6-phosphate <=> beta-D-Glucose 6-phosphate (R02739, EC 5.1.3.15, 5.3.1.9). Catalysed by glucose-6-phosphate 1-epimerase: BE73_23340; glucose-6-phosphate isomerase: BE73_10325.

[Methylcitrate cycle (module M00982, complete in this genome)]
Step 1: Oxaloacetate + Propanoyl-CoA <=> 2-Methylcitrate. 2-Methylcitrate + CoA <=> Propanoyl-CoA + Oxaloacetate + H2O (R00931, EC 2.3.3.5). Catalysed by 2-methylcitrate synthase: BE73_18495.
Step 2: 2-Methylcitrate <=> 2-Methyl-trans-aconitate. 2-Methylcitrate <=> 2-Methyl-trans-aconitate + H2O (R11263, EC 4.2.1.117). Catalysed by 2-methylcitrate dehydratase (2-methyl-trans-aconitate forming): BE73_18490.
Step 3: 2-Methyl-trans-aconitate <=> (Z)-But-2-ene-1,2,3-tricarboxylate (R11264, EC 5.3.3.-). Catalysed by 2-methylaconitate isomerase: BE73_17425.
Step 4: (Z)-But-2-ene-1,2,3-tricarboxylate <=> (2S,3R)-3-Hydroxybutane-1,2,3-tricarboxylate. (2S,3R)-3-Hydroxybutane-1,2,3-tricarboxylate <=> (Z)-But-2-ene-1,2,3-tricarboxylate + H2O (R04425, EC 4.2.1.99). Catalysed by aconitate hydratase 2 / 2-methylisocitrate dehydratase: BE73_10810; aconitate hydratase A / 2-methylisocitrate dehydratase: acnA (BE73_10795).
Step 5: (2S,3R)-3-Hydroxybutane-1,2,3-tricarboxylate <=> Succinate. (2S,3R)-3-Hydroxybutane-1,2,3-tricarboxylate <=> Pyruvate + Succinate (R00409, EC 4.1.3.30). Catalysed by methylisocitrate lyase: prpB (BE73_18500).
Step 6: Succinate <=> Fumarate. Quinone + Succinate <=> Hydroquinone + Fumarate (R02164, EC 1.3.5.1). Catalysed by succinate dehydrogenase flavoprotein subunit: BE73_12620; succinate dehydrogenase iron-sulfur subunit: BE73_12610.
Step 7: Fumarate <=> (S)-Malate. (S)-Malate <=> Fumarate + H2O (R01082, EC 4.2.1.2). Catalysed by fumarate hydratase, class I: BE73_07665; fumarate hydratase, class II: aspA (BE73_08260).
Step 8: (S)-Malate <=> Oxaloacetate. (S)-Malate + NAD+ <=> Oxaloacetate + NADH + H+ (R00342, EC 1.1.1.37). Catalysed by malate dehydrogenase: BE73_19095.

[Entner-Doudoroff pathway, glucose-6P => glyceraldehyde-3P + pyruvate (module M00008, complete in this genome)]
Step 1: beta-D-Glucose 6-phosphate <=> D-Glucono-1,5-lactone 6-phosphate. Reaction R02736 (BE73_12645, BE73_22175), as in step 1 of module M00004.
Step 2: D-Glucono-1,5-lactone 6-phosphate <=> 6-Phospho-D-gluconate. Reaction R02035 (BE73_12655), as in step 2 of module M00004.
Step 3: 6-Phospho-D-gluconate <=> 2-Dehydro-3-deoxy-6-phospho-D-gluconate. 6-Phospho-D-gluconate <=> 2-Dehydro-3-deoxy-6-phospho-D-gluconate + H2O (R02036, EC 4.2.1.12). Catalysed by phosphogluconate dehydratase: BE73_12660.
Step 4: 2-Dehydro-3-deoxy-6-phospho-D-gluconate <=> D-Glyceraldehyde 3-phosphate + Pyruvate (R05605, EC 4.1.2.14). Catalysed by 2-dehydro-3-deoxyphosphogluconate aldolase / (4S)-4-hydroxy-2-oxoglutarate aldolase: BE73_12665.

[Assimilatory sulfate reduction, sulfate => H2S (module M00176, complete in this genome)]
Step 1: Sulfate <=> Adenylyl sulfate. ATP + Sulfate <=> Diphosphate + Adenylyl sulfate (R00529, EC 2.7.7.4). Catalysed by bifunctional enzyme CysN/CysC: BE73_17965; sulfate adenylyltransferase subunit 2: BE73_17970.
Step 2: Adenylyl sulfate <=> 3'-Phosphoadenylyl sulfate. ATP + Adenylyl sulfate <=> ADP + 3'-Phosphoadenylyl sulfate (R00509, EC 2.7.1.25). Catalysed by bifunctional enzyme CysN/CysC: BE73_17965.
Step 3: 3'-Phosphoadenylyl sulfate <=> Sulfite. Thioredoxin + 3'-Phosphoadenylyl sulfate <=> Thioredoxin disulfide + Sulfite + Adenosine 3',5'-bisphosphate (R02021, EC 1.8.4.8). Catalysed by phosphoadenosine phosphosulfate reductase: BE73_17985.
Step 4: Sulfite <=> Hydrogen sulfide. Hydrogen sulfide + 3 NADP+ + 3 H2O <=> Sulfite + 3 NADPH + 3 H+ (R00858, EC 1.8.1.2). Catalysed by sulfite reductase (NADPH) flavoprotein alpha-component: BE73_01750, BE73_17975; sulfite reductase (NADPH) hemoprotein beta-component: BE73_17980.

[Reductive pentose phosphate cycle (Calvin cycle) (module M00165, partly present)]
Step 1: CO2 + D-Ribulose 1,5-bisphosphate <=> 3-Phospho-D-glycerate. Reaction R00024.
Step 2: 3-Phospho-D-glycerate <=> 3-Phospho-D-glyceroyl phosphate. ATP + 3-Phospho-D-glycerate <=> ADP + 3-Phospho-D-glyceroyl phosphate (R01512, EC 2.7.2.3). Catalysed by phosphoglycerate kinase: BE73_18065.
Step 3: 3-Phospho-D-glyceroyl phosphate <=> D-Glyceraldehyde 3-phosphate. D-Glyceraldehyde 3-phosphate + Orthophosphate + NAD+ <=> 3-Phospho-D-glyceroyl phosphate + NADH + H+ (R01061, EC 1.2.1.12). Catalysed by glyceraldehyde 3-phosphate dehydrogenase (phosphorylating): BE73_18080.
Step 4: D-Glyceraldehyde 3-phosphate <=> Glycerone phosphate (R01015, EC 5.3.1.1). Catalysed by triosephosphate isomerase (TIM): BE73_14560.
Step 5: D-Glyceraldehyde 3-phosphate + Glycerone phosphate <=> D-Fructose 1,6-bisphosphate. D-Fructose 1,6-bisphosphate <=> Glycerone phosphate + D-Glyceraldehyde 3-phosphate (R01068, EC 4.1.2.13). Catalysed by fructose-bisphosphate aldolase, class I: BE73_18050.
Step 6: D-Fructose 1,6-bisphosphate <=> D-Fructose 6-phosphate. D-Fructose 1,6-bisphosphate + H2O <=> D-Fructose 6-phosphate + Orthophosphate (R00762, EC 3.1.3.11). Catalysed by fructose-1,6-bisphosphatase I: BE73_23610.
Step 7: D-Fructose 6-phosphate + D-Glyceraldehyde 3-phosphate <=> D-Erythrose 4-phosphate + D-Xylulose 5-phosphate. Reaction R01067 (BE73_18215), as in step 8 of module M00004.
Step 8: D-Erythrose 4-phosphate + Glycerone phosphate <=> Sedoheptulose 1,7-bisphosphate. Sedoheptulose 1,7-bisphosphate <=> Glycerone phosphate + D-Erythrose 4-phosphate (R01829, EC 4.1.2.13). Catalysed by fructose-bisphosphate aldolase, class I: BE73_18050.
Step 9: From the product of step 7: D-Erythrose 4-phosphate + D-Fructose 6-phosphate <=> Sedoheptulose 7-phosphate + D-Glyceraldehyde 3-phosphate. Reaction R08575 (BE73_19625), as in step 7 of module M00004.
Step 10: From the product of step 8: Sedoheptulose 1,7-bisphosphate <=> Sedoheptulose 7-phosphate. Reaction R01845.
Step 11: Sedoheptulose 7-phosphate + D-Glyceraldehyde 3-phosphate <=> D-Ribose 5-phosphate + D-Xylulose 5-phosphate. Reaction R01641 (BE73_18215), as in step 6 of module M00004.
Step 12: D-Ribose 5-phosphate <=> D-Ribulose 5-phosphate. Reaction R01056 (BE73_18420), as in step 5 of module M00004.
Step 13: From the product of step 11: D-Xylulose 5-phosphate <=> D-Ribulose 5-phosphate. Reaction R01529 (BE73_02965), as in step 4 of module M00004.
Step 14: D-Ribulose 5-phosphate <=> D-Ribulose 1,5-bisphosphate. Reaction R01523.

[Reductive citrate cycle (Arnon-Buchanan cycle) (module M00173, partly present)]
Step 1: Acetyl-CoA <=> Pyruvate. Reaction R01196 or R10866.
Step 2: Pyruvate <=> Phosphoenolpyruvate. ATP + Pyruvate + H2O <=> AMP + Phosphoenolpyruvate + Orthophosphate (R00199, EC 2.7.9.2). Catalysed by pyruvate, water dikinase: BE73_12865.
Step 3: Phosphoenolpyruvate <=> Oxaloacetate. Orthophosphate + Oxaloacetate <=> H2O + Phosphoenolpyruvate + CO2 (R00345, EC 4.1.1.31). Catalysed by phosphoenolpyruvate carboxylase: BE73_20020.
Step 4: Oxaloacetate <=> (S)-Malate. Reaction R00342 (BE73_19095), as in step 8 of module M00982.
Step 5: (S)-Malate <=> Fumarate. Reaction R01082 (BE73_07665, aspA), as in step 7 of module M00982.
Step 6: Fumarate <=> Succinate. Reaction R02164 (BE73_12620, BE73_12610), as in step 6 of module M00982.
Step 7: Succinate <=> Succinyl-CoA. ATP + Succinate + CoA <=> ADP + Orthophosphate + Succinyl-CoA (R00405, EC 6.2.1.5). Catalysed by succinyl-CoA synthetase alpha subunit: BE73_05040; succinyl-CoA synthetase beta subunit: sucC (BE73_05035).
Step 8: Succinyl-CoA <=> 2-Oxoglutarate. Reaction R01197.
Step 9: 2-Oxoglutarate <=> Isocitrate. Isocitrate + NADP+ <=> 2-Oxoglutarate + CO2 + NADPH + H+ (R00267, EC 1.1.1.42). Catalysed by isocitrate dehydrogenase: BE73_21450.
Step 10: Isocitrate <=> cis-Aconitate. Isocitrate <=> cis-Aconitate + H2O (R01900, EC 4.2.1.3). Catalysed by aconitate hydratase 2 / 2-methylisocitrate dehydratase: BE73_10810; aconitate hydratase A / 2-methylisocitrate dehydratase: acnA.
Step 11: cis-Aconitate <=> Citrate. Citrate <=> cis-Aconitate + H2O (R01325, EC 4.2.1.3). Catalysed by aconitate hydratase 2 / 2-methylisocitrate dehydratase: BE73_10810; aconitate hydratase A / 2-methylisocitrate dehydratase: acnA.
Step 12: Citrate <=> (3S)-Citryl-CoA. Reaction R01322.
Step 13: (3S)-Citryl-CoA <=> Oxaloacetate + Acetyl-CoA. Reaction R00354.

[Galacturonate degradation, bacteria, galacturonate => pyruvate + glyceraldehyde-3P (module M00631, partly present)]
Step 1: D-Galacturonate <=> D-Tagaturonate (R01983, EC 5.3.1.12). Catalysed by glucuronate isomerase: BE73_00620.
Step 2: D-Tagaturonate <=> D-Altronate. Reaction R02555.
Step 3: D-Altronate <=> 2-Dehydro-3-deoxy-D-gluconate. Reaction R01540.
Step 4: 2-Dehydro-3-deoxy-D-gluconate <=> 2-Dehydro-3-deoxy-6-phospho-D-gluconate. ATP + 2-Dehydro-3-deoxy-D-gluconate <=> ADP + 2-Dehydro-3-deoxy-6-phospho-D-gluconate (R01541, EC 2.7.1.45). Catalysed by 2-dehydro-3-deoxygluconokinase: BE73_23540.
Step 5: 2-Dehydro-3-deoxy-6-phospho-D-gluconate <=> Pyruvate + D-Glyceraldehyde 3-phosphate. Reaction R05605 (BE73_12665), as in step 4 of module M00008.

[Further reactions]
- Acetyl-CoA <=> Malonyl-CoA. ATP + Acetyl-CoA + HCO3- <=> ADP + Orthophosphate + Malonyl-CoA (R00742, EC 6.4.1.2). Catalysed by acetyl-CoA carboxylase, biotin carboxylase subunit: BE73_02655; acetyl-CoA carboxylase carboxyl transferase subunit alpha: BE73_07320; acetyl-CoA carboxylase carboxyl transferase subunit beta: BE73_14610.
- 3-Hydroxypropionyl-CoA <=> Propenoyl-CoA. 3-Hydroxypropionyl-CoA <=> Propenoyl-CoA + H2O (R03045, EC 4.2.1.17). Catalysed by 3-hydroxyacyl-CoA dehydrogenase / enoyl-CoA hydratase / 3-hydroxybutyryl-CoA epimerase: BE73_06850.
- Crotonoyl-CoA <=> (S)-3-Hydroxybutanoyl-CoA. (S)-3-Hydroxybutanoyl-CoA <=> Crotonoyl-CoA + H2O (R03026, EC 4.2.1.17). Catalysed by 3-hydroxyacyl-CoA dehydrogenase / enoyl-CoA hydratase / 3-hydroxybutyryl-CoA epimerase: BE73_06850.
- (S)-3-Hydroxybutanoyl-CoA <=> Acetoacetyl-CoA. (S)-3-Hydroxybutanoyl-CoA + NAD+ <=> Acetoacetyl-CoA + NADH + H+ (R01975, EC 1.1.1.35). Catalysed by 3-hydroxyacyl-CoA dehydrogenase / enoyl-CoA hydratase / 3-hydroxybutyryl-CoA epimerase: BE73_06850; 3-hydroxyacyl-CoA dehydrogenase: BE73_11620.
- Acetoacetyl-CoA <=> Acetyl-CoA. 2 Acetyl-CoA <=> CoA + Acetoacetyl-CoA (R00238, EC 2.3.1.16, 2.3.1.9). Catalysed by acetyl-CoA C-acetyltransferase: BE73_07005, BE73_22880; acetyl-CoA acyltransferase: BE73_11615.
- Acetoacetyl-CoA <=> (R)-3-Hydroxybutanoyl-CoA. (R)-3-Hydroxybutanoyl-CoA + NADP+ <=> Acetoacetyl-CoA + NADPH + H+ (R01977, EC 1.1.1.36). Catalysed by acetoacetyl-CoA reductase: BE73_09960, BE73_17790.
- Oxaloacetate + Acetyl-CoA <=> Citrate. Citrate + CoA <=> Acetyl-CoA + H2O + Oxaloacetate (R00351, EC 2.3.3.1, 2.3.3.5). Catalysed by citrate synthase: gltA (BE73_18305); 2-methylcitrate synthase: BE73_18495.
- Isocitrate <=> Oxalosuccinate. Isocitrate + NADP+ <=> Oxalosuccinate + NADPH + H+ (R01899, EC 1.1.1.42). Catalysed by isocitrate dehydrogenase: BE73_21450.
- Oxalosuccinate <=> 2-Oxoglutarate. Oxalosuccinate <=> 2-Oxoglutarate + CO2 (R00268, EC 1.1.1.42). Catalysed by isocitrate dehydrogenase: BE73_21450.
- 2-Oxoglutarate <=> L-Glutamate. L-Glutamate + NADP+ + H2O <=> 2-Oxoglutarate + Ammonia + NADPH + H+ (R00248, EC 1.4.1.13). Catalysed by glutamate synthase (NADPH) large chain: gltB (BE73_23715); glutamate synthase (NADPH) small chain: BE73_23710.
- 5-Oxopentanoate <=> Glutarate. 5-Oxopentanoate + NAD+ + H2O <=> Glutarate + NADH + H+ (R02401, EC 1.2.1.20). Catalysed by succinate-semialdehyde dehydrogenase / glutarate-semialdehyde dehydrogenase: BE73_09555.
- Glutaryl-CoA <=> Crotonoyl-CoA. Glutaryl-CoA + Electron-transferring flavoprotein <=> Crotonoyl-CoA + Reduced electron-transferring flavoprotein + CO2 (R02488, EC 1.3.8.6). Catalysed by glutaryl-CoA dehydrogenase: BE73_07725.
- L-2-Aminoadipate 6-semialdehyde <=> L-2-Aminoadipate (R13037). Catalysed by L-aminoadipate-semialdehyde dehydrogenase: BE73_10425.
- 2-Oxoadipate <=> (R)-2-Hydroxyglutarate. 2-Oxoadipate + Oxygen <=> (R)-2-Hydroxyglutarate + CO2 (R13011, EC 1.13.11.93). Catalysed by 2-oxoadipate dioxygenase/decarboxylase: BE73_21515.
- Glycine <=> L-Serine. 5,10-Methylenetetrahydrofolate + Glycine + H2O <=> Tetrahydrofolate + L-Serine (R00945, EC 2.1.2.1). Catalysed by glycine hydroxymethyltransferase: glyA (BE73_20360).
- Hydroxypyruvate <=> D-Glycerate. D-Glycerate + NAD+ <=> Hydroxypyruvate + NADH + H+ (R01388, EC 1.1.1.81). Catalysed by glyoxylate/hydroxypyruvate/2-ketogluconate reductase: BE73_14660.
- D-Glycerate <=> 2-Phospho-D-glycerate. D-Glycerate + ATP <=> 2-Phospho-D-glycerate + ADP (R08572, EC 2.7.1.165). Catalysed by glycerate 2-kinase: BE73_24010.
- 2-Phospho-D-glycerate <=> Phosphoenolpyruvate. 2-Phospho-D-glycerate <=> Phosphoenolpyruvate + H2O (R00658, EC 4.2.1.11). Catalysed by enolase 1/2/3: eno (BE73_13540).
- p-Tolualdehyde <=> Toluate. p-Tolualdehyde + NADP+ + H2O <=> Toluate + NADPH + H+ (R05289, EC 1.2.1.28). Catalysed by benzaldehyde dehydrogenase (NAD): BE73_00740.
- 2-Methylbenzaldehyde <=> o-Toluate. 2-Methylbenzaldehyde + NADP+ + H2O <=> o-Toluate + NADPH + H+ (R05663, EC 1.2.1.28). Catalysed by benzaldehyde dehydrogenase (NAD): BE73_00740.
- 3-Methylbenzaldehyde <=> m-Methylbenzoate. 3-Methylbenzaldehyde + NADP+ + H2O <=> m-Methylbenzoate + NADPH + H+ (R05664, EC 1.2.1.28). Catalysed by benzaldehyde dehydrogenase (NAD): BE73_00740.
- 5-Carboxy-2-pentenoyl-CoA <=> (3S)-3-Hydroxyadipyl-CoA. 5-Carboxy-2-pentenoyl-CoA + H2O <=> (3S)-3-Hydroxyadipyl-CoA (R06942, EC 4.2.1.17). Catalysed by 3-hydroxyacyl-CoA dehydrogenase / enoyl-CoA hydratase / 3-hydroxybutyryl-CoA epimerase: BE73_06850.
- (3S)-3-Hydroxyadipyl-CoA <=> 3-Oxoadipyl-CoA. (3S)-3-Hydroxyadipyl-CoA + NAD+ <=> 3-Oxoadipyl-CoA + NADH + H+ (R06941, EC 1.1.1.35). Catalysed by 3-hydroxyacyl-CoA dehydrogenase / enoyl-CoA hydratase / 3-hydroxybutyryl-CoA epimerase: BE73_06850.
- 3-Oxoadipyl-CoA <=> Succinyl-CoA. Succinyl-CoA + Acetyl-CoA <=> CoA + 3-Oxoadipyl-CoA (R00829, EC 2.3.1.16, 2.3.1.174). Catalysed by acetyl-CoA acyltransferase: BE73_11615; 3-oxoadipyl-CoA thiolase: BE73_00800.
- Acetate <=> Acetyl-CoA. ATP + Acetate + CoA <=> AMP + Diphosphate + Acetyl-CoA (R00235, EC 6.2.1.1). Catalysed by acetyl-CoA synthetase: BE73_22570.
- 10-Formyltetrahydrofolate <=> 5,10-Methenyltetrahydrofolate. 5,10-Methenyltetrahydrofolate + H2O <=> 10-Formyltetrahydrofolate + H+ (R01655, EC 3.5.4.9). Catalysed by methylenetetrahydrofolate dehydrogenase (NADP+) / methenyltetrahydrofolate cyclohydrolase: BE73_12970.
- 5,10-Methenyltetrahydrofolate <=> 5,10-Methylenetetrahydrofolate. 5,10-Methylenetetrahydrofolate + NADP+ <=> 5,10-Methenyltetrahydrofolate + NADPH (R01220, EC 1.5.1.5). Catalysed by methylenetetrahydrofolate dehydrogenase (NADP+) / methenyltetrahydrofolate cyclohydrolase: BE73_12970.
- 5,10-Methylenetetrahydrofolate <=> 5-Methyltetrahydrofolate. 5-Methyltetrahydrofolate + NAD+ <=> 5,10-Methylenetetrahydrofolate + NADH + H+ (R07168, EC 1.5.1.54). Catalysed by methylenetetrahydrofolate reductase (NADH): BE73_01655, BE73_20100.
- Acetyl-CoA + Tetrahydrofolate <=> CO + 5-Methyltetrahydrofolate. Tetrahydrofolate + Acetyl-CoA <=> 5-Methyltetrahydrofolate + CoA + CO (R10243, EC 2.1.1.258). Catalysed by 5-methyltetrahydrofolate corrinoid/iron sulfur protein methyltransferase: BE73_08365.
- (2R)-3-Sulfolactate <=> 3-Sulfopyruvate. (2R)-3-Sulfolactate + NAD+ <=> 3-Sulfopyruvate + NADH + H+ (R07136, EC 1.1.1.37). Catalysed by malate dehydrogenase: BE73_19095.
- D-Galactonate <=> 2-Dehydro-3-deoxy-D-galactonate. D-Galactonate <=> 2-Dehydro-3-deoxy-D-galactonate + H2O (R03033, EC 4.2.1.6). Catalysed by galactonate dehydratase: BE73_10235.
- L-Aspartate <=> 4-Phospho-L-aspartate. ATP + L-Aspartate <=> ADP + 4-Phospho-L-aspartate (R00480, EC 2.7.2.4). Catalysed by bifunctional aspartokinase / homoserine dehydrogenase 1: BE73_10445; bifunctional diaminopimelate decarboxylase / aspartate kinase: BE73_15885.
- 4-Phospho-L-aspartate <=> L-Aspartate 4-semialdehyde. L-Aspartate 4-semialdehyde + Orthophosphate + NADP+ <=> 4-Phospho-L-aspartate + NADPH + H+ (R02291, EC 1.2.1.11). Catalysed by aspartate-semialdehyde dehydrogenase: BE73_14655.
- 3-Oxopropanoate <=> Acetyl-CoA. 3-Oxopropanoate + CoA + NAD+ <=> Acetyl-CoA + CO2 + NADH + H+ (R00705, EC 1.2.1.18, 1.2.1.27). Catalysed by malonate-semialdehyde dehydrogenase (acetylating) / methylmalonate-semialdehyde dehydrogenase: BE73_06820.
- 3-Oxopropanoate <=> Acetyl-CoA. 3-Oxopropanoate + CoA + NADP+ <=> Acetyl-CoA + CO2 + NADPH + H+ (R00706, EC 1.2.1.18). Catalysed by malonate-semialdehyde dehydrogenase (acetylating) / methylmalonate-semialdehyde dehydrogenase: BE73_06820.
- D-Fructose 6-phosphate <=> D-Fructose 1,6-bisphosphate. ATP + D-Fructose 6-phosphate <=> ADP + D-Fructose 1,6-bisphosphate (R00756, EC 2.7.1.11). Catalysed by ATP-dependent phosphofructokinase / diphosphate-dependent phosphofructokinase: BE73_17530.
- (S)-Malate <=> Pyruvate + CO2. (S)-Malate + NADP+ <=> Pyruvate + CO2 + NADPH + H+ (R00216, EC 1.1.1.40). Catalysed by malate dehydrogenase (oxaloacetate-decarboxylating)(NADP+): BE73_17700.
- 2-Oxo-2,3-dihydrofuran-5-acetate <=> 3-Oxoadipate. 2-Oxo-2,3-dihydrofuran-5-acetate + H2O <=> 3-Oxoadipate (R02991, EC 3.1.1.24). Catalysed by 3-oxoadipate enol-lactonase: BE73_00820.
- 3-(Methylthio)propanoyl-CoA <=> 3-(Methylthio)acryloyl-CoA. 3-(Methylthio)propanoyl-CoA + Acceptor <=> 3-(Methylthio)acryloyl-CoA + Reduced acceptor (R11130, EC 1.3.99.41). Catalysed by 3-(methylsulfanyl)propanoyl-CoA dehydrogenase: BE73_08845.
- Benzaldehyde <=> Benzoate. Benzaldehyde + NAD+ + H2O <=> Benzoate + NADH + H+ (R01419, EC 1.2.1.28). Catalysed by benzaldehyde dehydrogenase (NAD): BE73_00740.
- Acetaldehyde <=> Acetate. Acetaldehyde + NAD+ + H2O <=> Acetate + NADH + H+ (R00710, EC 1.2.1.3). Catalysed by aldehyde dehydrogenase (NAD+): BE73_19725.
- Glycolate <=> Glyoxylate. Glycolate + NADP+ <=> Glyoxylate + NADPH + H+ (R00465, EC 1.1.1.79). Catalysed by glyoxylate/hydroxypyruvate/2-ketogluconate reductase: BE73_14660.
- Fumarate + Acetoacetate <=> 4-Fumarylacetoacetate. Acetoacetate + Fumarate <=> 4-Fumarylacetoacetate + H2O (R01364, EC 3.7.1.2). Catalysed by fumarylacetoacetate (FAA) hydrolase: BE73_04310.
- Pyruvate <=> Phosphoenolpyruvate. ATP + Pyruvate <=> ADP + Phosphoenolpyruvate (R00200, EC 2.7.1.40). Catalysed by pyruvate kinase: BE73_18055.
- Pyruvate <=> Acetyl-CoA. Pyruvate + CoA + NAD+ <=> Acetyl-CoA + CO2 + NADH + H+ (R00209, EC 1.2.1.104). Catalysed by pyruvate dehydrogenase E1 component: aceE (BE73_21310); dihydrolipoyl dehydrogenase: BE73_04120, BE73_08210; pyruvate dehydrogenase E2 component (dihydrolipoyllysine-residue acetyltransferase): BE73_04110.
- Pyruvate + Succinate semialdehyde <=> 2,4-Dihydroxyhept-2-enedioate. Succinate semialdehyde + Pyruvate <=> 2,4-Dihydroxyhept-2-enedioate (R01647, EC 4.1.2.52). Catalysed by 4-hydroxy-2-oxoheptanedioate aldolase: BE73_05705.
- Succinate semialdehyde <=> Succinate. Succinate semialdehyde + NAD+ + H2O <=> Succinate + NADH + H+ (R00713, EC 1.2.1.16). Catalysed by succinate-semialdehyde dehydrogenase / glutarate-semialdehyde dehydrogenase: BE73_09555.
- Succinate semialdehyde <=> Succinate. Succinate semialdehyde + NADP+ + H2O <=> Succinate + NADPH + H+ (R00714, EC 1.2.1.16, 1.2.1.79). Catalysed by succinate-semialdehyde dehydrogenase / glutarate-semialdehyde dehydrogenase: BE73_09555.
- L-Glutamate <=> L-Glutamine. 2 L-Glutamate + NADP+ <=> L-Glutamine + 2-Oxoglutarate + NADPH + H+ (R00114, EC 1.4.1.13). Catalysed by glutamate synthase (NADPH) large chain: gltB; glutamate synthase (NADPH) small chain: BE73_23710.
- L-Glutamate <=> 2-Oxoglutarate. L-Glutamate + NAD+ + H2O <=> 2-Oxoglutarate + Ammonia + NADH + H+ (R00243, EC 1.4.1.2). Catalysed by glutamate dehydrogenase: BE73_09325.
